Porphyrin and chlorophyll metabolism in Lacticaseibacillus rhamnosus
Subsystem of Lactobacillus rhamnosus strain BFE5264 (Tjmoutinho/Lactobacillus), a genome-scale metabolic model of Lacticaseibacillus rhamnosus. It holds 14 reactions and 3 genes.
The model file names no subsystems; reactions are grouped by the subsystem or pathway that their identifiers have in BiGG, VMH, KEGG or MetaCyc, so a group may be only a fragment of its pathway.

1. L-Glutamate:tRNA(Glu) ligase (AMP-forming) (rxn06937_c), EC 6.1.1.17, 6.1.1.24
   ATP + L-Glutamate + tRNA-Glu → PPi + AMP + H+ + L-Glutamyl-tRNA-Glu  (cytosol)
   Genes: 47715_._247_._peg_._1500

2. Coproporphyrinogen:oxygen oxidoreductase(decarboxylating) (rxn02303_c), EC 1.3.3.3
   O2 + 2 H+ + CoproporphyrinogenIII ⇌ 2 H2O + 2 CO2 + ProtoporphyrinogenIX  (cytosol)
   Genes: 47715_._247_._peg_._764

3. protoheme ferro-lyase (protoporphyrin-forming) (rxn00224_c), EC 4.99.1.1
   Protoporphyrin + Fe2+ ⇌ Heme + 2 H+  (cytosol)
   Genes: 47715_._247_._peg_._1140

4. Uroporphyrinogen-III carboxy-lyase (rxn02288_c), EC 4.1.1.37
   4 CO2 + CoproporphyrinogenIII → 4 H+ + UroporphyrinogenIII  (cytosol)

5. S-Adenosyl-L-methionine:uroporphyrin-III C-methyltransferase (rxn02287_c), EC 2.1.1.107
   2 S-Adenosyl-L-methionine + UroporphyrinogenIII → 2 S-Adenosyl-homocysteine + H+ + Precorrin 2  (cytosol)

6. S-Adenosyl-L-methionine:uroporphyrin-III C-methyltransferase (rxn02774_c), EC 1.3.1.76
   NAD + Precorrin 2 → NADH + 2 H+ + Sirohydrochlorin  (cytosol)

7. S-Adenosyl-L-methionine:uroporphyrin-III C-methyltransferase (rxn02056_c), EC 4.99.1.4
   Sirohydrochlorin + Fe2+ → 2 H+ + Siroheme  (cytosol)

8. Nicotinate-nucleotide:dimethylbenzimidazole phospho-D-ribosyltransferase (rxn02897_c), EC 2.4.2.21
   Nicotinate ribonucleotide + Dimethylbenzimidazole → H+ + Niacin + alpha-Ribazole 5'-phosphate  (cytosol)

9. alpha-ribazole 5-phosphate phosphatase (rxn03150_c), EC 3.1.3.73
   H2O + alpha-Ribazole 5'-phosphate → Phosphate + alpha-Ribazole  (cytosol)

10. Adenosylcobalamin 5'-phosphate synthase (rxn03538_c), EC 2.7.8.26
   alpha-Ribazole + Adenosylcobinamide-GDP → H+ + GMP + Calomide  (cytosol)

11. ATP:cobinamide Cobeta-adenosyltransferase (rxn05029_c), EC 2.5.1.17
   ATP + H+ + Cobinamide → Triphosphate + Adenosyl cobinamide  (cytosol)

12. rxn04413 (rxn04413_c), EC 2.7.1.156
   GTP + Adenosyl cobinamide → GDP + H+ + Adenosyl cobinamide phosphate  (cytosol)

13. Adenosyl cobinamide phosphate guanyltransferase (rxn03537_c), EC 2.7.7.62
   GTP + Adenosyl cobinamide phosphate → PPi + H+ + Adenosylcobinamide-GDP  (cytosol)

14. Protoporphyrinogen-IX:oxygen oxidoreductase (rxn02304_c), EC 1.3.3.4
   6 H2O + 2 Protoporphyrin → 3 O2 + 2 ProtoporphyrinogenIX  (cytosol)